One subsystem of UTI89 (PaulineGHG/aucomana), a genome-scale metabolic model of an organism or community that the file does not name: 3 reactions and 5 genes.

reaction | equation | compartment | EC | gene rule | PMID
RXN-15129 | L-cysteine -> hydrogen sulfide + 2-aminoprop-2-enoate | cytosol | - | (UTI89_C1099 and UTI89_C1810 and UTI89_C3214 and UTI89_C4977) or (UTI89_C4261) | -
RXN-15124 | 2-aminoprop-2-enoate -> 2-iminopropanoate | cytosol | - | - | -
RXN-15127 | 2-iminopropanoate + H2O -> pyruvate + ammonium | cytosol | - | - | -

Subsystem: L-cysteine degradation II